Methionine Biosynthesis in Bdellovibrio bacteriovorus HD100
Subsystem of Bdellovibrio_bacteriovorus_HD100_SEED_model (yw595/SEED), a genome-scale metabolic model of Bdellovibrio bacteriovorus HD100. It holds 9 reactions and 8 genes.

1. S-Adenosyl-L-homocysteine hydrolase (rxn00141), EC 3.3.1.1
   H2O + S-Adenosyl-homocysteine ⇌ Homocysteine + Adenosine  (cytosol)
   Genes: peg.1209

2. L-Serine hydro-lyase (adding homocysteine) (rxn00953), EC 4.2.1.22
   L-Serine + Homocysteine ⇌ H2O + Cystathionine  (cytosol)
   Genes: peg.3475

3. L-Cystathionine Lysteine-lyase (deaminating) (rxn00742), EC 4.4.1.1
   H2O + Cystathionine → NH3 + L-Cysteine + 2-Oxobutyrate  (cytosol)
   Genes: peg.3474

4. L-Cysteine L-homocysteine-lyase (deaminating) (rxn00566), EC 4.4.1.1
   H2O + L-Cysteine → NH3 + Pyruvate + H2S  (cytosol)
   Genes: peg.3474

5. O3-Acetyl-L-serine acetate-lyase (adding hydrogen sulfide) (rxn00649), EC 2.5.1.65
   H2S + O-Acetyl-L-serine → Acetate + H+ + L-Cysteine  (cytosol)
   Genes: peg.1556

6. cysteine synthase (Thiosulfate) (rxn05733), EC 4.2.99.8
   H2S2O3 + O-Acetyl-L-serine + trdrd ⇌ Acetate + Sulfite + L-Cysteine + trdox  (cytosol)
   Genes: peg.1556

7. serine O-acetyltransferase (rxn00423), EC 2.3.1.30
   Acetyl-CoA + L-Serine → CoA + O-Acetyl-L-serine  (cytosol)
   Genes: peg.2856

8. S-Adenosyl-L-homocysteine homocysteinylribohydrolase (rxn00143), EC 3.2.2.9
   H2O + S-Adenosyl-homocysteine ⇌ Adenine + S-Ribosylhomocysteine  (cytosol)
   Genes: (peg.2425) or (peg.768)

9. ATP:L-methione S-adenosyltransferase (rxn00126), EC 2.5.1.6
   H2O + ATP + L-Methionine → Phosphate + PPi + S-Adenosyl-L-methionine  (cytosol)
   Genes: peg.772